BiGGr 562_50637: Alternate Carbon Metabolism (part 1 of 2)
Organism: Escherichia coli (genome 562.50637)
233 reactions and 222 genes.
The model file names no subsystems; reactions are grouped by the subsystem or pathway that their identifiers have in BiGG, VMH, KEGG or MetaCyc, so a group may be only a fragment of its pathway.

reaction | equation | compartment | EC | gene rule | PMID
PPM: phosphopentomutase | alpha-D-ribose 1-phosphate(2-) <-> D-ribofuranose 5-phosphate(2-) | cytosol | 5.4.2, 5.4.2.2, 5.4.2.7 | BPFPEAIK_01829 | -
R5PP: ribose 5-phosphate phosphatase | H2O + D-ribofuranose 5-phosphate(2-) -> phosphate + D-ribofuranose | cytosol | - | BPFPEAIK_03014 or BPFPEAIK_05891 or BPFPEAIK_02793 or BPFPEAIK_05240 or BPFPEAIK_00794 | -
RBK: ribokinase | ATP(4-) + D-ribofuranose -> ADP(3-) + hydron + D-ribofuranose 5-phosphate(2-) | cytosol | 2.7.1.15 | BPFPEAIK_00881 | -
PPAKr: Propionate kinase | ADP(3-) + propanoyl phosphate(2-) <-> ATP(4-) + propionate | cytosol | 2.7.2.15 | BPFPEAIK_06534 | -
XYLK: xylulokinase | ATP(4-) + D-xylulose -> ADP(3-) + hydron + D-xylulose 5-phosphate(2-) | cytosol | 2.7.1.17 | BPFPEAIK_01957 or BPFPEAIK_00576 or BPFPEAIK_00575 | -
GALKr: galactokinase | ATP(4-) + alpha-D-galactose <-> ADP(3-) + alpha-D-galactose 1-phosphate(2-) + hydron | cytosol | 2.7.1.6 | BPFPEAIK_02909 | -
UGLT: UDPglucose--hexose-1-phosphate uridylyltransferase | alpha-D-galactose 1-phosphate(2-) + UDP-alpha-D-glucose(2-) <-> D-glucopyranose 1-phosphate(2-) + UDP-alpha-D-galactose(2-) | cytosol | 2.7.7.12 | BPFPEAIK_02911 | -
PGMT: phosphoglucomutase | D-glucopyranose 1-phosphate(2-) <-> D-glucopyranose 6-phosphate(2-) | cytosol | 5.4.2.2, 5.4.2.5, 5.4.2.8 | BPFPEAIK_05891 or BPFPEAIK_02815 or BPFPEAIK_03875 | -
TRE6PS: alpha,alpha-trehalose-phosphate synthase (UDP-forming) | D-glucopyranose 6-phosphate(2-) + UDP-alpha-D-glucose(2-) -> hydron + alpha,alpha-trehalose 6-phosphate(2-) + UDP(3-) | cytosol | 2.4.1.15 | BPFPEAIK_04665 | -
CINNDO: Cinnamate dioxygenase | trans-cinnamate + hydron + NADH(2-) + dioxygen -> (E)-3-[(5S,6R)-5,6-dihydroxycyclohexa-1,3-dienyl]acrylate + NAD(1-) | cytosol | 1.14.12.19 | BPFPEAIK_05587 and BPFPEAIK_05582 and BPFPEAIK_05585 and BPFPEAIK_05584 | -
DHCIND: 2,3-dihydroxycinnamate dehydrogenase | (E)-3-[(5S,6R)-5,6-dihydroxycyclohexa-1,3-dienyl]acrylate + NAD(1-) -> trans-caffeate + hydron + NADH(2-) | cytosol | 1.3.1.87 | BPFPEAIK_05586 | -
DHCINDO: 2,3-dihydroxycinnamate 1,2-dioxygenase | trans-caffeate + dioxygen -> hydron + 2-hydroxy-6-oxonona-2,4,7-trienedioate | cytosol | 1.13.11.16 | BPFPEAIK_02343 | -
LCARS: lacaldehyde reductase (S-propane-1,2-diol forming) | hydron + (S)-lactaldehyde + NADH(2-) <-> (S)-propane-1,2-diol + NAD(1-) | cytosol | 1.1.1.77 | BPFPEAIK_06042 | -
ALDD4: aldehyde dehydrogenase (butanal, NAD) | butanal + H2O + NAD(1-) -> butyrate + 2 hydron + NADH(2-) | cytosol | - | - | -
BUTCT: Acetyl-CoA:butyrate-CoA transferase | acetyl-CoA(4-) + butyrate -> acetate + butyryl-CoA(4-) | cytosol | 2.8.3.8 | GAP | -
ALCD19: alcohol dehydrogenase (glycerol) | D-glyceraldehyde + hydron + NADH(2-) <-> glycerol + NAD(1-) | cytosol | 1.1.1.21, 1.1.1.72 | BPFPEAIK_04095 or BPFPEAIK_03760 | -
GLYK: glycerol kinase | ATP(4-) + glycerol -> ADP(3-) + sn-glycerol 3-phosphate(2-) + hydron | cytosol | 2.7.1.30 | BPFPEAIK_01168 | -
G3PT: glycerol-3-phosphatase | sn-glycerol 3-phosphate(2-) + H2O -> glycerol + phosphate | cytosol | 3.1.3.2, 3.1.3.21 | BPFPEAIK_03014 or BPFPEAIK_02793 | -
GLYCDx: Glycerol dehydrogenase | glycerol + NAD(1-) -> dihydroxyacetone + hydron + NADH(2-) | cytosol | 1.1.1.6 | (BPFPEAIK_06211 and BPFPEAIK_06212) and BPFPEAIK_06213 | -
DHAPT: Dihydroxyacetone phosphotransferase | dihydroxyacetone + phosphonatoenolpyruvate -> glycerone phosphate(2-) + pyruvate | cytosol | 2.7.1.121 | BPFPEAIK_03693 and BPFPEAIK_03690 and BPFPEAIK_05413 and BPFPEAIK_05411 and BPFPEAIK_03692 | -
RMPA: Rhamnulose-1-phosphate aldolase | L-rhamnulose 1-phosphate(2-) <-> glycerone phosphate(2-) + (S)-lactaldehyde | cytosol | 4.1.2.19 | BPFPEAIK_01113 | -
TGBPA: Tagatose-bisphosphate aldolase | D-tagatofuranose 1,6-bisphosphate(4-) <-> glycerone phosphate(2-) + glyceraldehyde 3-phosphate(2-) | cytosol | 4.1.2.40 | (BPFPEAIK_06556 and BPFPEAIK_06566) or (BPFPEAIK_04956 and BPFPEAIK_04957) | -
G3PD2: glycerol-3-phosphate dehydrogenase (NADP) | sn-glycerol 3-phosphate(2-) + NADP(3-) <-> glycerone phosphate(2-) + hydron + NADPH(4-) | cytosol | 1.1.1.94 | BPFPEAIK_00650 | -
FCLPA: L-fuculose 1-phosphate aldolase | L-fuculose 1-phosphate(2-) <-> glycerone phosphate(2-) + (S)-lactaldehyde | cytosol | 4.1.2.17 | BPFPEAIK_05955 or BPFPEAIK_06043 | -
ALKP: alkaline phosphatase | glycerone phosphate(2-) + H2O -> dihydroxyacetone + phosphate | cytosol | 3.1.3, 3.1.3.1, 3.1.3.2 | BPFPEAIK_05891 | -
LCADi: lactaldehyde dehydrogenase | H2O + (S)-lactaldehyde + NAD(1-) -> 2 hydron + (S)-lactate + NADH(2-) | cytosol | 1.2.1.22 | BPFPEAIK_04011 | -
SBTPD: sorbitol-6-phosphate dehydrogenase | NAD(1-) + D-glucitol 6-phosphate(2-) <-> beta-D-fructofuranose 6-phosphate(2-) + hydron + NADH(2-) | cytosol | 1.1.1.140 | BPFPEAIK_05908 | -
MAN6PI: mannose-6-phosphate isomerase | alpha-D-mannose 6-phosphate(2-) <-> beta-D-fructofuranose 6-phosphate(2-) | cytosol | 5.3.1.8 | BPFPEAIK_04261 | -
M1PD: mannitol-1-phosphate 5-dehydrogenase | D-mannitol 1-phosphate(2-) + NAD(1-) <-> beta-D-fructofuranose 6-phosphate(2-) + hydron + NADH(2-) | cytosol | 1.1.1.17 | BPFPEAIK_00632 | -
F6PP: D-fructose 6-phosphate phosphatase | beta-D-fructofuranose 6-phosphate(2-) + H2O -> beta-D-fructofuranose + phosphate | cytosol | - | BPFPEAIK_03014 or BPFPEAIK_00794 or BPFPEAIK_05891 or BPFPEAIK_05240 or BPFPEAIK_00995 | -
XYLI2: xylose isomerase | D-glucopyranose <-> beta-D-fructofuranose | cytosol | 5.3.1.5 | BPFPEAIK_00578 | -
HEX7: hexokinase (D-fructose:ATP) | ATP(4-) + beta-D-fructofuranose -> ADP(3-) + beta-D-fructofuranose 6-phosphate(2-) + hydron | cytosol | 2.7.1.1, 2.7.1.4 | BPFPEAIK_02401 | -
ALLULPE: Allulose 6-phosphate epimerase | D-psicose 6-phosphate(2-) <-> beta-D-fructofuranose 6-phosphate(2-) | cytosol | 5.1.3, 5.1.3.- | GAP | -
GLTPD: Galactitol-1-phosphate dehydrogenase | galactitol 1-phosphate(2-) + NAD(1-) <-> hydron + NADH(2-) + D-tagatopyranose 1-phosphate(2-) | cytosol | 1.1.1.251, 1.1.1. | BPFPEAIK_04948 | -
MANAO: Mannonate oxidoreductase | D-mannonate + NAD(1-) <-> D-fructofuranuronate + hydron + NADH(2-) | cytosol | 1.1.1.57 | BPFPEAIK_04208 | -
GUI1: glucuronate isomerase (D-glucuronate) | D-glucopyranuronate <-> D-fructofuranuronate | cytosol | 5.3.1.12 | BPFPEAIK_06498 | -
TAGURr: tagaturonate reductase | D-altronate + NAD(1-) <-> hydron + NADH(2-) + D-tagaturonate | cytosol | 1.1.1.58 | BPFPEAIK_04172 | -
2DGULRx: 2-dehydro-L-gulonate reductase (NADH) | 2-dehydro-L-idonate + hydron + NADH(2-) -> L-idonate + NAD(1-) | cytosol | - | BPFPEAIK_00559 | -
IDOND: L-idonate 5-dehydrogenase | 5-dehydro-D-gluconate + hydron + NADH(2-) <-> L-idonate + NAD(1-) | cytosol | 1.1.1.264, 1.1.1.366 | GAP | -
DHPPD: 2,3-dihydroxyphenylpropionate dehydrogenase | 3-(cis-5,6-dihydroxycyclohexa-1,3-dienyl)propanoate + NAD(1-) -> 3-(2,3-dihydroxyphenyl)propanoate + hydron + NADH(2-) | cytosol | 1.3.1.87 | BPFPEAIK_05586 | -
HPPPNDO: 2,3-dihydroxypheylpropionate 1,2-dioxygenase | 3-(2,3-dihydroxyphenyl)propanoate + dioxygen -> hydron + 2-hydroxy-6-oxonona-2,4-dienedioate | cytosol | 1.13.11.16 | BPFPEAIK_02343 | -
DKGLCNR2y: 2,5-diketo-D-gluconate reductase (NADPH) | 2,5-didehydro-D-gluconate + hydron + NADPH(4-) -> 5-dehydro-D-gluconate + NADP(3-) | cytosol | 1.1.1, 1.1.1.215 | BPFPEAIK_00559 | -
5DKGR: 5-keto-D-gluconate 5-reductase | D-gluconate + NAD(1-) <-> 5-dehydro-D-gluconate + hydron + NADH(2-) | cytosol | - | BPFPEAIK_06111 | -
IDOND2: L-indonate 5-dehydrogenase (NADP) | 5-dehydro-D-gluconate + hydron + NADPH(4-) -> L-idonate + NADP(3-) | cytosol | 1.1.1.264 | GAP | -
ALDD2y: aldehyde dehydrogenase (acetaldehyde, NADP) | acetaldehyde + H2O + NADP(3-) -> acetate + 2 hydron + NADPH(4-) | cytosol | 1.2.1.-, 1.2.1.4, 1.2.1.5 | BPFPEAIK_00610 or BPFPEAIK_06373 or BPFPEAIK_06366 or BPFPEAIK_02553 or BPFPEAIK_01705 | -
2DGULRy: 2-dehydro-L-gulonate reductase (NADPH) | 2-dehydro-L-idonate + hydron + NADPH(4-) -> L-idonate + NADP(3-) | cytosol | - | BPFPEAIK_00559 | -
GGGABADr: gamma-glutamyl-gamma aminobutyric acid dehydrogenase | gamma-glutamyl-gamma-aminobutyraldehyde + H2O + NADP(3-) <-> 4-(L-gamma-glutamylamino)butanoate + 2 hydron + NADPH(4-) | cytosol | 1.2.1.- | BPFPEAIK_03853 | -
GGGABAH: gamma-glutamyl-gamma-aminobutyric acid hydrolase | 4-(L-gamma-glutamylamino)butanoate + H2O -> gamma-aminobutyric acid + L-glutamate(1-) | cytosol | 3.5.1.94 | BPFPEAIK_03850 | -
GGPTRCS: gamma glutamyl putrescine synthase | ATP(4-) + L-glutamate(1-) + 1,4-butanediammonium -> ADP(3-) + gamma-L-glutamylputrescinium(1+) + hydron + phosphate | cytosol | 6.3.1.11 | BPFPEAIK_03848 | -
GGPTRCO: gamma glutamyl putrescine oxidase | gamma-L-glutamylputrescinium(1+) + H2O + dioxygen -> gamma-glutamyl-gamma-aminobutyraldehyde + hydrogen peroxide + ammonium | cytosol | - | BPFPEAIK_03856 | -
HPYRRy: Hydroxypyruvate reductase (NADPH) | hydron + 3-hydroxypyruvate + NADPH(4-) -> D-glycerate + NADP(3-) | cytosol | 1.1.1, 1.1.1.79, 1.1.1.81 | BPFPEAIK_03421 or BPFPEAIK_00559 | -
HOXPRx: tartronate semialdehyde reductase | 2-hydroxy-3-oxopropanoate + hydron + NADH(2-) <-> D-glycerate + NAD(1-) | cytosol | 1.1.1, 1.1.1.60 | BPFPEAIK_02579 or BPFPEAIK_06544 | -
URDGLYCD: ureidoglycolate dehydrogenase | NAD(1-) + (-)-ureidoglycolate -> hydron + NADH(2-) + oxalurate | cytosol | 1.1.1.154, 1.1.1.350 | BPFPEAIK_02591 | -
KG6PDC: 3-keto-L-gulonate 6-phosphate decarboxylase | 3-dehydro-L-gulonate 6-phosphate + hydron -> CO2 + L-xylulose 5-phosphate(2-) | cytosol | 4.1.1.85 | BPFPEAIK_01597 or BPFPEAIK_00600 or BPFPEAIK_01598 | -
X5PL3E: L-xylulose 5-phosphate 3-epimerase | L-xylulose 5-phosphate(2-) -> L-ribulose 5-phosphate(2-) | cytosol | 5.-.-.-, 5.1.3.22 | BPFPEAIK_01599 or BPFPEAIK_00601 | -
RBP4E: L-ribulose-phosphate 4-epimerase | L-ribulose 5-phosphate(2-) <-> D-xylulose 5-phosphate(2-) | cytosol | 5.1.3.4 | BPFPEAIK_01952 or BPFPEAIK_01600 or BPFPEAIK_00602 | -
DOGULNR: 2,3 dioxo-L-gulonate reductase | 2,3-diketogulonate + hydron + NADH(2-) -> 3-dehydro-L-gulonate + NAD(1-) | cytosol | 1.1.1.130 | BPFPEAIK_00592 | -
3KGK: 3-keto-L-gulonate kinase | 3-dehydro-L-gulonate + ATP(4-) -> 3-dehydro-L-gulonate 6-phosphate + ADP(3-) + hydron | cytosol | 2.7.1.53 | BPFPEAIK_00598 | -
DKGLCNR1: 2,5-diketo-D-gluconate reductase | 2,5-didehydro-D-gluconate + hydron + NADPH(4-) -> 2-dehydro-L-idonate + NADP(3-) | cytosol | - | BPFPEAIK_06374 or BPFPEAIK_02169 | -
2DGULRGx: 2-Dehydro-L-gulonate reductase to gluconate (NADH) | 2-dehydro-L-idonate + hydron + NADH(2-) -> D-gluconate + NAD(1-) | cytosol | - | BPFPEAIK_00559 | -
GNKr: gluconokinase | ATP(4-) + D-gluconate -> 6-phosphonatooxy-D-gluconate + ADP(3-) + hydron | cytosol | 2.7.1.12 | BPFPEAIK_00383 | -
GNP: Phosphogluconate phosphatase | 6-phosphonatooxy-D-gluconate + H2O -> D-gluconate + phosphate | cytosol | - | BPFPEAIK_00817 or BPFPEAIK_05891 | -
3HPPPNH: 3-(3-hydroxy-phenyl)propionate hydroxylase | 3-(3-hydroxyphenyl)propanoate + hydron + NADH(2-) + dioxygen -> 3-(2,3-dihydroxyphenyl)propanoate + H2O + NAD(1-) | cytosol | 1.14.13.127 | BPFPEAIK_02341 | -
MALDDH: malate decarboxylating oxidoreductase (decarboxylating) | (R)-malate(2-) + NAD(1-) -> CO2 + NADH(2-) + pyruvate | cytosol | 1.1.1.83 | BPFPEAIK_04526 | -
HPYRRx: Hydroxypyruvate reductase (NADH) | hydron + 3-hydroxypyruvate + NADH(2-) -> D-glycerate + NAD(1-) | cytosol | 1.1.1.26, 1.1.1.29, 1.1.1.81 | BPFPEAIK_03421 or BPFPEAIK_00559 | -
GALCTLO: L-galactonate oxidoreductase | L-galactonate + NAD(1-) -> hydron + NADH(2-) + D-tagaturonate | cytosol | 1.1.1. | BPFPEAIK_01793 | -
PPPNDO: Phenylpropanoate Dioxygenase | hydron + NADH(2-) + dioxygen + 3-phenylpropionate -> 3-(cis-5,6-dihydroxycyclohexa-1,3-dienyl)propanoate + NAD(1-) | cytosol | 1.14.12.19 | BPFPEAIK_05587 and BPFPEAIK_05582 and BPFPEAIK_05585 and BPFPEAIK_05584 | -
ALDD19xr: aldehyde dehydrogenase (phenylacetaldehyde, NAD) | H2O + NAD(1-) + phenylacetaldehyde <-> 2 hydron + NADH(2-) + phenylacetate | cytosol | 1.2.1.39, 1.2.1.5 | BPFPEAIK_03974 | -
3HCINNMH: 3-hydroxycinnamate hydroxylase | trans-3-coumarate + hydron + NADH(2-) + dioxygen -> trans-caffeate + H2O + NAD(1-) | cytosol | 1.14.13.127 | BPFPEAIK_02341 | -
CHOLID: 7-?-hydroxysteroid dehydrogenase | Cholate c + NAD(1-) -> 3alpha,12alpha-dihydroxy-7-oxo-5beta-cholanate + hydron + NADH(2-) | cytosol | - | BPFPEAIK_04269 | -
PPDOy: Propane-1,2-diol:NADP+ 1-oxidoreductase | hydron + (R)-lactaldehyde + NADPH(4-) -> (R)-propane-1,2-diol + NADP(3-) | cytosol | 1.1.1 | BPFPEAIK_02309 | -
ALDD3y: aldehyde dehydrogenase (propanal, NADP) | H2O + NADP(3-) + propanal -> 2 hydron + NADPH(4-) + propionate | cytosol | - | BPFPEAIK_00610 or BPFPEAIK_01705 or BPFPEAIK_06373 | -
MMCD: Methylmalonyl-CoA decarboxylase | hydron + (S)-methylmalonyl-CoA(5-) -> CO2 + propionyl-CoA(4-) | cytosol | 4.1.1.41, 4.1.1.9 | BPFPEAIK_06238 | -
PPCSCT: Propanoyl-CoA: succinate CoA-transferase | propionyl-CoA(4-) + succinate(2-) -> propionate + succinyl-CoA(5-) | cytosol | 2.8.3.1 | BPFPEAIK_06239 | -
ACCOAL: acetate-CoA ligase (ADP-forming) | ATP(4-) + coenzyme A(4-) + propionate -> ADP(3-) + phosphate + propionyl-CoA(4-) | cytosol | 6.2.1.13 | BPFPEAIK_01411 or BPFPEAIK_02321 | -
PTA2: Phosphate acetyltransferase | phosphate + propionyl-CoA(4-) -> coenzyme A(4-) + propanoyl phosphate(2-) | cytosol | 2.3.1.222, 2.3.1.8 | BPFPEAIK_05248 | -
PACCOAL: phenylacetate-CoA ligase | ATP(4-) + coenzyme A(4-) + phenylacetate -> adenosine 5'-monophosphate(2-) + phenylacetyl-CoA(4-) + diphosphate(3-) | cytosol | 6.2.1.30 | BPFPEAIK_03992 | -
PACOAT: phenylacetyl-CoA thioesterase | H2O + phenylacetyl-CoA(4-) -> coenzyme A(4-) + hydron + phenylacetate | cytosol | - | BPFPEAIK_03990 | -
MALTATr: maltose O-acetyltransferase | acetyl-CoA(4-) + maltose <-> 1-O-acetylmaltose + coenzyme A(4-) | cytosol | 2.3.1.79 | BPFPEAIK_02500 | -
GLCATr: D-glucose O-acetyltransferase | acetyl-CoA(4-) + D-glucopyranose <-> 6-O-acetyl-beta-D-glucose + coenzyme A(4-) | cytosol | 2.3.1.79 | BPFPEAIK_02500 | -
OBTFL: 2-Oxobutanoate formate lyase | 2-oxobutanoate + coenzyme A(4-) -> formate + propionyl-CoA(4-) | cytosol | 2.3.1, 2.3.1.54 | ((BPFPEAIK_03137 and BPFPEAIK_03140) and BPFPEAIK_05648) or (BPFPEAIK_03137 and BPFPEAIK_03140) or (BPFPEAIK_03137 and BPFPEAIK_06533) | -
FORCT: Formyl-CoA Transferase | formyl-CoA(4-) + oxalate(2-) <-> formate + oxalyl-CoA(5-) | cytosol | 2.8.3.16 | BPFPEAIK_05355 | -
OXCDC: Oxalyl-CoA decarboxylase | hydron + oxalyl-CoA(5-) -> CO2 + formyl-CoA(4-) | cytosol | 4.1.1.8 | BPFPEAIK_05354 | -
MCITS: 2-methylcitrate synthase | H2O + oxaloacetate(2-) + propionyl-CoA(4-) -> 2-methylcitrate(3-) + coenzyme A(4-) + hydron | cytosol | 2.3.3.5 | BPFPEAIK_02318 | -
MCITD: 2-methylcitrate dehydratase | 2-methylcitrate(3-) -> (Z)-but-2-ene-1,2,3-tricarboxylate + H2O | cytosol | 4.2.1.79 | BPFPEAIK_02319 | -
MICITDr: 2-methylisocitrate dehydratase | (Z)-but-2-ene-1,2,3-tricarboxylate + H2O <-> (2S,3R)-3-hydroxybutane-1,2,3-tricarboxylate | cytosol | 4.2.1.99 | BPFPEAIK_02042 | -
MCITL2: methylisocitrate lyase | (2S,3R)-3-hydroxybutane-1,2,3-tricarboxylate <-> pyruvate + succinate(2-) | cytosol | 4.1.3.30 | BPFPEAIK_02317 | -
DDPGALA: 2-dehydro-3-deoxy-6-phosphogalactonate aldolase | 6-phosphonato-2-dehydro-3-deoxy-D-galactate(3-) <-> glyceraldehyde 3-phosphate(2-) + pyruvate | cytosol | 4.1.2.21, 4.1.2.55 | BPFPEAIK_00788 | -
GAPP: Glyceraldehyde-3-phosphate phosphatase | glyceraldehyde 3-phosphate(2-) + H2O -> D-glyceraldehyde + phosphate | cytosol | - | BPFPEAIK_04427 | -
LKDRA: 2-keto-3-deoxy-L-rhamnonate aldolase | 2-dehydro-3-deoxy-L-rhamnonate <-> (S)-lactaldehyde + pyruvate | cytosol | - | BPFPEAIK_05181 | -
LCARSyi: lacaldehyde reductase (S-propane-1,2-diol forming) | hydron + (S)-lactaldehyde + NADPH(4-) -> (S)-propane-1,2-diol + NADP(3-) | cytosol | - | BPFPEAIK_02309 | -
OXCOAHDH: oxepin-CoA hydrolase/ 3-oxo-5,6-dehydrosuberyl-CoA semialdehyde dehydrogenase (NADP+) | 2-oxepin-2(3H)-ylideneacetyl-CoA(4-) + 2 H2O + NADP(3-) -> 3-oxo-5,6-dehydrosuberyl-CoA(5-) + 2 hydron + NADPH(4-) | cytosol | - | BPFPEAIK_03979 | -
OXDHCOAT: 3-oxo-5,6-dehydrosuberyl-CoA thiolase | 3-oxo-5,6-dehydrosuberyl-CoA(5-) + coenzyme A(4-) -> 2,3-didehydroadipoyl-CoA(5-) + acetyl-CoA(4-) | cytosol | 2.3.1.223 | BPFPEAIK_03991 and BPFPEAIK_03988 | -
DHACOAH: 2,3-dehydroadipyl-CoA hydratase | 2,3-didehydroadipoyl-CoA(5-) + H2O <-> (3S)-hydroxyadipyl-CoA(5-) | cytosol | 4.2.1.17 | BPFPEAIK_03987 | -
HADPCOADH3: 3-hydroxyadipyl-CoA dehydrogenase (NAD+) | (3S)-hydroxyadipyl-CoA(5-) + NAD(1-) <-> hydron + NADH(2-) + 3-oxoadipyl-CoA(5-) | cytosol | 1.1.1.157, 1.1.1.35 | BPFPEAIK_03989 | -
DKGLCNR2x: 2,5-diketo-D-gluconate reductase (NADH) | 2,5-didehydro-D-gluconate + hydron + NADH(2-) -> 5-dehydro-D-gluconate + NAD(1-) | cytosol | - | BPFPEAIK_00559 | -
5DGLCNR: 5-dehydro-D-gluconate reductase | 5-dehydro-D-gluconate + hydron + NADPH(4-) -> D-gluconate + NADP(3-) | cytosol | 1.1.1, 1.1.1.69 | GAP | -
13PPDH2: 1,3-propanediol dehydrogenase | 3-hydroxypropanal + hydron + NADPH(4-) <-> propane-1,3-diol + NADP(3-) | cytosol | - | BPFPEAIK_06373 | -
PCNO: acrylyl-CoA reductase | NADP(3-) + propionyl-CoA(4-) <-> hydron + NADPH(4-) + acryloyl-CoA(4-) | cytosol | 1.3.1.-, 1.3.1.84 | BPFPEAIK_00144 | -
2DGULRGy: 2-Dehydro-L-gulonate reductase to gluconate (NADPH) | 2-dehydro-L-idonate + hydron + NADPH(4-) -> D-gluconate + NADP(3-) | cytosol | - | BPFPEAIK_00559 | -
__Ecoli_panGEMs__DHPTDNR: Dihydropteridine reductase | 6,7-Dihydropteridine + 3 hydron + NADPH(4-) -> 5,6,7,8-tetrahydropteridine + NADP(3-) | cytosol | - | BPFPEAIK_02648 | -
__Ecoli_panGEMs__DHPTDNRN: Dihydropteridine reductase (NADH) | 6,7-Dihydropteridine + 3 hydron + NADH(2-) -> 5,6,7,8-tetrahydropteridine + NAD(1-) | cytosol | - | BPFPEAIK_02648 | -
3HPADHi: 3-Hydroxypropanal Dehydrogenase | 3-hydroxypropanal + H2O + NAD(1-) -> 3-hydroxypropionate + 2 hydron + NADH(2-) | cytosol | - | BPFPEAIK_03853 | -
CURR: NADPH-dependent curcumin reductase | curcumin + hydron + NADPH(4-) -> dihydrocurcumin + NADP(3-) | cytosol | - | BPFPEAIK_04051 | -
DHCURR: NADPH-dependent dihydrocurcumin reductase | dihydrocurcumin + hydron + NADPH(4-) -> NADP(3-) + tetrahydrocurcumin | cytosol | - | BPFPEAIK_04051 | -
3SLAR: 3-sulfolactaldehyde reductase | hydron + NADH(2-) + 3-sulfolactaldehyde(1-) -> 3-sulfopropanediol(1-) + NAD(1-) | cytosol | - | BPFPEAIK_01077 | -
INOSTO: myo-Inositol:oxygen oxidoreductase | myo-inositol + dioxygen <-> D-glucopyranuronate + H2O + hydron | cytosol | 1.13.99.1 | BPFPEAIK_00451 | -
PACCOAE: ring 1,2-phenylacetyl-CoA epoxidase (NADPH) | hydron + NADPH(4-) + dioxygen + phenylacetyl-CoA(4-) -> H2O + NADP(3-) + 2-(1,2-epoxy-1,2-dihydrophenyl)acetyl-CoA(4-) | cytosol | - | BPFPEAIK_03981 | -
REPHACCOAI: ring 1,2-epoxyphenylacetyl-CoA isomerase (oxepin-CoA forming) | 2-(1,2-epoxy-1,2-dihydrophenyl)acetyl-CoA(4-) <-> 2-oxepin-2(3H)-ylideneacetyl-CoA(4-) | cytosol | - | BPFPEAIK_03988 | -
3OXCOAT: 3-oxoadipyl-CoA thiolase | coenzyme A(4-) + 3-oxoadipyl-CoA(5-) -> acetyl-CoA(4-) + succinyl-CoA(5-) | cytosol | 2.3.1.16, 2.3.1.174 | BPFPEAIK_03991 | -
ACACCT: acetyl-CoA:acetoacetyl-CoA transferase | acetoacetate + acetyl-CoA(4-) -> acetoacetyl-CoA(4-) + acetate | cytosol | 2.8.3.8, 2.8.3.9 | BPFPEAIK_04376 | -
HXCT: Acetyl-CoA:hexanoate-CoA transferase | acetyl-CoA(4-) + hexanoate -> acetate + hexanoyl-CoA(4-) | cytosol | 2.8.3.8 | GAP | -
MMM: Methylmalonyl-CoA mutase | succinyl-CoA(5-) -> (S)-methylmalonyl-CoA(5-) | cytosol | - | BPFPEAIK_06235 | -
2DDARAA: 2-dehydro-3-deoxy-D-arabinonate Aldolase | 2-dehydro-3-deoxy-D-arabinonate <-> (Z)-1,2-ethenediol + pyruvate | cytosol | - | GAP | -